AGORA2 Clostridioides difficile M68: CoA synthesis
Organism: Clostridioides difficile M68
12 reactions and 15 genes.

reaction | equation | compartment | EC | gene rule | PMID
acyl-carrier protein synthase | apoprotein + Coenzyme A -> acyl carrier protein + proton + adenosine 3,5-bismonophosphate(4-) | cytosol | 2.7.8.7 | CDM68_RS17930 or (WP_021393452.1 or CDM68_RS12365) | -
ATP:Pantothenate 4-Phosphotransferase | ATP + pantetheine <-> ADP + proton + Pantetheine 4-phosphate | cytosol | 2.7.1.33 | 699037.5.3763_9.peg | -
Phosphopantetheine Adenylyltransferase (Ec 2.7.7.3) | ATP + proton + Pantetheine 4-phosphate -> Dephospho-CoA + Diphosphate | cytosol | - | 699037.5.2706_15.peg or 699037.5.3614_16.peg | -
Dephospho Coenzyme A Kinase | ATP + Dephospho-CoA -> ADP + Coenzyme A + proton | cytosol | 2.7.1.24 | 699037.5.1153_12.peg | -
2 dehydropantoate formaldehyde lyase 3 methyl 2 oxobutanoate forming | 2-Dehydropantoate <-> 3-methyl-2-oxobutanoate + formaldehyde | cytosol | - | CDM68_RS01290 or CDM68_RS04555 | -
3-methyl-2-oxobutanoate hydroxymethyltransferase | 3-methyl-2-oxobutanoate + Water + 5,10-Methylenetetrahydrofolate -> 2-Dehydropantoate + 5,6,7,8-Tetrahydrofolate | cytosol | 2.1.2.11 | 699037.5.1566.peg or 699037.5.3891.peg | -
2-dehydropantoate 2-reductase | 2-Dehydropantoate + proton + Nicotinamide adenine dinucleotide phosphate - reduced -> Nicotinamide adenine dinucleotide phosphate + (R)-Pantoate | cytosol | 1.1.1.169 | 699037.5.255.peg | -
pantothenate synthase | beta-alanine + ATP + (R)-Pantoate -> AMP + proton + (R)-Pantothenate + Diphosphate | cytosol | 6.3.2.1 | 699037.5.1565.peg | -
Pantothenate Kinase | ATP + (R)-Pantothenate -> D-4-Phosphopantothenate + ADP + proton | cytosol | 2.7.1.33 | 699037.5.3763_9.peg | -
Phosphopantothenate-Cysteine Ligase | D-4-Phosphopantothenate + ATP + L-cysteine -> N-((R)-4-Phosphopantothenoyl)-L-cysteine + AMP + proton + Diphosphate | cytosol | 6.3.2.-, 6.3.2.5 | CDM68_RS13325 | -
Phosphopantothenoylcysteine Decarboxylase | N-((R)-4-Phosphopantothenoyl)-L-cysteine + proton -> Carbon dioxide + Pantetheine 4-phosphate | cytosol | 4.1.1.36 | 699037.5.2737.peg | -
(R)-4-Phosphopantothenate:L-Cysteine Ligase Ec:6.3.2.5 | D-4-Phosphopantothenate + CTP + L-cysteine -> N-((R)-4-Phosphopantothenoyl)-L-cysteine + CMP + proton + Diphosphate | cytosol | 6.3.2.5 | 699037.5.2737.peg | -